One subsystem of AGORA2 Staphylococcus aureus subsp aureus 21340, a genome-scale metabolic model of Staphylococcus aureus subsp aureus 21340, version 2.01: 11 reactions and 3 genes.

1. Cobinamide adenyltransferase, EC 2.5.1.17
   ATP + Cobinamide + H+ ⇌ Adenosyl cobinamide + triphosphate(5-)  (cytosol)

2. Adenosyl cobinamide kinase, EC 2.7.1.156
   Adenosyl cobinamide + ATP → Adenosyl cobinamide phosphate + ADP + H+  (cytosol)

3. Adenosyl cobinamide phosphate guanyltransferase, EC 2.7.1.156
   Adenosyl cobinamide phosphate + GTP + H+ → Adenosine-GDP-cobinamide + Diphosphate  (cytosol)

4. Adenosylcobalamin 5-phosphate synthase, EC 3.1.3.73
   Adenosine-GDP-cobinamide + N1-(alpha-D-ribosyl)-5,6-dimethylbenzimidazole → Adenosylcobalamin + GMP + H+  (cytosol)

5. cob(I)alamin adenosyltransferase, EC 2.5.1.17
   ATP + Cob(I)alamin + H+ ⇌ Adenosylcobalamin + triphosphate(5-)  (cytosol)

6. Oxygen Independent coproporphyrinogen-III oxidase, EC 1.3.99.22
   2 S-Adenosyl-L-methionine + Coproporphyrinogen III → 2 CO2 + 2 5-Deoxyadenosine + 2 L-methionine + Protoporphyrinogen IX  (cytosol)

7. alpha-ribazole 5-phosphate phosphatase, EC 3.1.3.-
   N1-(5-Phospho-alpha-D-ribosyl)-5,6-dimethylbenzimidazole + H2O → phosphate + N1-(alpha-D-ribosyl)-5,6-dimethylbenzimidazole  (cytosol)

8. S adenosyl L methionine uroporphyrinogen III C methyltransferase
   S-Adenosyl-L-methionine + Uroporphyrinogen III ⇌ S-Adenosyl-L-homocysteine + H+ + Precorrin 1  (cytosol)
   Genes: SA21340_RS15960

9. S adenosyl L methionine precorrin 1 C methyltransferase
   S-Adenosyl-L-methionine + Precorrin 1 ⇌ S-Adenosyl-L-homocysteine + dihydrosirohydrochlorin  (cytosol)
   Genes: SA21340_RS15960

10. sirohydrochlorin dehydrogenase (NAD), EC 1.3.1.76, 2.1.1.107
   dihydrosirohydrochlorin + NAD+ → H+ + NADH + sirohydrochlorin  (cytosol)
   Genes: 904771.3.2343_2.peg or 904771.3.330_1.peg

11. sirohydrochlorin ferrochelatase, EC 2.1.1.107, 1.3.1.76, 4.99.1.4
   Fe2+ + sirohydrochlorin → 3 H+ + Siroheme  (cytosol)

Subsystem: Vitamin B12 metabolism